Phenylalanine metabolism in Limosilactobacillus reuteri MM4-1A
Subsystem of Lactobacillus reuteri MM4-1A (opencobra/cobratoolbox), a genome-scale metabolic model of Limosilactobacillus reuteri MM4-1A. It holds 4 reactions and 3 genes.

1. L-Arogenate hydro-lyase, EC 4.2.1.51, 4.2.1.91
   L-Arogenate + H+ -> CO2 + H2O + L-phenylalanine  (cytosol)

2. Phenylalanine Transaminase, EC 2.6.1.1, 2.6.1.5, 2.6.1.57
   2-Oxoglutarate + L-phenylalanine <-> L-glutamate(1-) + keto-phenylpyruvate  (cytosol)
   Genes: 548485.3.peg.1134 or 548485.3.peg.1486 or 548485.3.peg.297

3. chorismate mutase, EC 5.4.99.5
   chorismate -> Prephenate  (cytosol)

4. L-arogenate:2-oxoglutarate aminotransferase
   L-Arogenate + Oxaloacetate <-> L-aspartate(1-) + Prephenate  (cytosol)
   Genes: 548485.3.peg.1134 or 548485.3.peg.1486 or 548485.3.peg.297

Genes: 548485.3.peg.1134, 548485.3.peg.1486, 548485.3.peg.297